model_PKT_iprop (anicetdji/metabolic-modelling): Exchange and demand reactions
Organism: Escherichia coli str. K-12 substr. MG1655
329 reactions.

Boundary reactions, cytoplasm, leaves the system: p-Cresol; Aminoacetaldehyde; (2R,4S)-2-methyl-2,3,3,4-tetrahydroxytetrahydrofuran; Oxamate; isopropanol.

Boundary reactions, extracellular, leaves the system: (R)-Propane-1,2-diol; (S)-Propane-1,2-diol; 1,4-alpha-D-glucan; 1,5-Diaminopentane; 2',3'-Cyclic AMP; 2',3'-Cyclic CMP; 2',3'-Cyclic GMP; 2',3'-Cyclic UMP; 2,3-diaminopropionate; meso-2,6-Diaminoheptanedioate; 2-Dehydro-3-deoxy-D-gluconate; 3,4-Dihydroxyphenylacetaldehyde; 3'-AMP; 3'-cmp; 3'-GMP; 3-hydroxycinnamic acid; 3-Hydroxypropanoate; 3-(3-hydroxy-phenyl)propionate; 3'-UMP; 4-Aminobutanoate; 4-Hydroxyphenylacetaldehyde; 5-Dehydro-D-gluconate; 5-Methylthio-D-ribose; L-alanine-D-glutamate; L-alanine-D-glutamate-meso-2,6-diaminoheptanedioate; L-alanine-D-glutamate-meso-2,6-diaminoheptanedioate-D-alanine; L-alanine-L-glutamate; Acetate; Acetoacetate; Acetaldehyde; N-Acetyl-D-galactosamine; N-Acetyl-D-galactosamine 1-phosphate; N-Acetyl-D-glucosamine; N-Acetyl-D-glucosamine 1-phosphate; N-Acetyl-D-mannosamine; N-Acetylmuramate; N-Acetylneuraminate; 4-Amino-4-deoxy-L-arabinose modified core oligosaccharide lipid A; O-Acetyl-L-serine; Adenine; Adenosine; Adenosylcobalamin; silver; Agmatine; 2-Oxoglutarate; beta-Alanine; D-Alanine; L-Alanine; D-Alanyl-D-alanine; D-Allose; Allantoin; AMP; N-Acetyl-D-glucosamine(anhydrous)N-Acetylmuramic acid; L-Arabinose; Arbutin; aerobactin minus Fe3; Aerobactin; L-Arginine; L-Ascorbate; L-Asparagine; arsenite; L-Aspartate; Biotin; Butyrate (n-C4:0); butanesulfonate; Cobinamide; Cadmium; Cys-Gly; Choline; N,N'-diacetylchitobiose; Citrate; Chloramphenicol; CMP; core oligosaccharide lipid A; core oligosaccharide lipid A diphosphate; coprogen; coprogen unloaded (no Fe(III)); L-Carnitine; D-Carnitine; Cytosine; Cu+; Hydrogen cyanide; Cyanate; D-Cysteine; L-Cysteine; Cytidine; Deoxyadenosine; dAMP; Decanoate (n-C10:0); dCMP; Deoxycytidine; Dodecanoate (n-C12:0); dGMP; Deoxyguanosine; Dihydroxyacetone; dIMP; Deoxyinosine; Dimethyl sulfide; Dimethyl sulfoxide; Dopamine; doxorubicin; dTMP; dUMP; Deoxyuridine; (enterobacterial common antigen)x4 core oligosaccharide lipid A; phosphoethanolamine KDO(2)-lipid (A); Enterochelin; Ethanolamine; ethanesulfonate; Ethanol; D-Fructose 6-phosphate; Formaldehyde; Fe(III)dicitrate; ferric 2,3-dihydroxybenzoylserine; Fe(III)hydroxamate; Fe(III)hydoxamate, unloaded; Ferrichrome; Ferrichrome minus Fe(III); Fe-enterobactin; ferroxamine; ferroxamine minus Fe(3); Formate; D-Fructose; fructoselysine; D-Fructuronate; L-Fucose; Fumarate; fusidic acid; D-Glucose 1-phosphate; sn-Glycero-3-phosphocholine; sn-Glycero-3-phosphoethanolamine; Glycerophosphoglycerol; sn-Glycero-3-phospho-1-inositol; Glycerophosphoserine; D-Glucose 6-phosphate; D-Galactose; beta D-Galactose; alpha-D-Galactose 1-phosphate; D-Galactarate; D-Galactonate; L-Galactonate; Galactitol; D-Galacturonate; D-Glucosamine; D-Glucosamine 6-phosphate; gamma-butyrobetaine; GDP; D-Gluconate; D-Glucarate; D-Glucuronate.

Boundary reactions, extracellular, leaves the system: D-Glucuronate 1-phosphate; L-Glutamine; L-Glutamate; Glycine; D-Glyceraldehyde; Glycine betaine; Glycerol; (R)-Glycerate; Glycerol 2-phosphate; Glycerol 3-phosphate; Glycolate; GMP; Guanosine; Oxidized glutathione; Reduced glutathione; GTP; Guanine; H2; Hydrogen peroxide; Hydrogen sulfide; hepta-acylated core oligosaccharide lipid A (E. coli); hepta-acylated KDO(2)-lipid (A); Hexadecanoate (n-C16:0); Hexadecenoate (n-C16:1); Hg2+; L-Histidine; L-Homoserine; Hexanoate (n-C6:0); Hypoxanthine; L-Idonate; L-Isoleucine; IMP; Indole; myo-Inositol; Inosine; Isethionic acid; KDO(2)-lipid IV(A); D-Lactate; L-Lactate; Lactose; L-Leucine; KDO(2)-lipid (A); cold adapted KDO(2)-lipid (A); Lipoate; L-Lysine; L-Lyxose; D-Malate; L-Malate; Maltose; Maltohexaose; Maltopentaose; Maltotriose; Maltotetraose; D-Mannose; D-Mannose 6-phosphate; 2(alpha-D-Mannosyl)-D-glycerate; Melibiose; Methanol; D-Methionine; L-Methionine; L-methionine-R-sulfoxide; L-Methionine Sulfoxide; minocycline; myo-Inositol hexakisphosphate; S-Methyl-L-methionine; D-Mannitol; methanesulfonate; Nitrous oxide; Nicotinate; NMN; Nitric oxide; Nitrite; Nitrate; novobiocin; (O16 antigen)x4 core oligosaccharide lipid A; Superoxide anion; octadecanoate (n-C18:0); octadecenoate (n-C18:1); octanoate (n-C8:0); Ornithine; Orotate; Phenylacetaldehyde; Phenethylamine; L-Phenylalanine; Protoheme; (R)-Pantothenate; Propionate (n-C3:0); Propanal; Phenylpropanoate; Phosphonate; L-Proline; L-Prolinylglycine; psicoselysine; O-Phospho-L-serine; Putrescine; Pyridoxamine; Pyridoxal; Pyridoxine; Pyruvate; Quinate; alpha-D-Ribose 5-phosphate; rifampin; D-Ribose; L-Rhamnose; D-Sorbitol; D-Serine; L-Serine; Shikimate; sulfur dioxide; Sulfite; Spermidine; Succinate; Sucrose; sulfoacetate; D-tartrate; L-tartrate; Taurine; Thiocyanate; Thiamin; L-Threonine; L-Threonine O-3-phosphate; Thymine; Thymidine; trimethylamine; Trimethylamine N-oxide; Trehalose; L-Tryptophan; Thiosulfate; tetradecanoate (n-C14:0); tetradecenoate (n-C14:1); tetracycline; Tyramine; L-Tyrosine; Phosphotyrosine; UDP-N-acetyl-D-glucosamine; UDP-N-acetyl-D-galactosamine; UDPglucose; UDPgalactose; UDP-D-glucuronate; UMP; Uracil; Urea; Uridine; L-Valine; Xanthine; Xanthosine 5'-phosphate; Xanthosine; D-Xylose; L-Xylulose.

Boundary reactions, extracellular, both ways: Calcium; Cob(I)alamin; Chloride; CO2; Co2+; Cu2+; Fe2+; Fe3+; H+; H2O; potassium; magnesium; Mn2+; Molybdate; Sodium; Ammonium; nickel; O2; Phosphate; Selenate; selenite; Sulfate; tungstate; Zinc.

Boundary reactions, extracellular, enters the system: D-Glucose.